One subsystem of SRR9206206.asm1 (Gibbons-Lab/2021_microbiome_course_data), a genome-scale metabolic model of an organism or community that the file does not name: 7 reactions and 4 genes.
The model file names no subsystems; reactions are grouped by the subsystem or pathway that their identifiers have in BiGG, VMH, KEGG or MetaCyc, so a group may be only a fragment of its pathway.

- ATP + CoA + Hexadecanoate (n-C16:0) -> AMP + Palmitoyl-CoA (n-C16:0CoA) + Diphosphate in the cytosol. Fatty acid  CoA ligase  hexadecanoate (EC 6.2.1.3), encoded by k141_1015_50 or k141_1635_41 or k141_1635_71 or k141_336_99.
- ATP + CoA + Hexadecenoate (n-C16:1) -> AMP + Hexadecenoyl-CoA (n-C16:1CoA) + Diphosphate in the cytosol. Fatty acid  CoA ligase  hexadecenoate, encoded by k141_1015_50 or k141_1635_41 or k141_1635_71 or k141_336_99.
- ATP + CoA + Octadecanoate (n-C18:0) -> AMP + Diphosphate + Stearoyl-CoA (n-C18:0CoA) in the cytosol. Fatty acid  CoA ligase  octadecanoate (EC 6.2.1.3), encoded by k141_1015_50 or k141_1635_41 or k141_1635_71 or k141_336_99.
- ATP + CoA + Octadecenoate (n-C18:1) -> AMP + Octadecenoyl-CoA (n-C18:1CoA) + Diphosphate in the cytosol. Fatty acid  CoA ligase  octadecenoate, encoded by k141_1015_50 or k141_1635_41 or k141_1635_71 or k141_336_99.
- ATP + CoA + Vaccenic acid -> AMP + Diphosphate + Vaccenyl coenzyme A in the cytosol. Fatty-acid--CoA ligase, encoded by k141_1015_50 or k141_1635_41 or k141_336_99.
- ATP + CoA + Linoleic acid (all cis C18:2) n-6 -> AMP + Linoleic coenzyme A + Diphosphate in the cytosol. Linoleic acid:CoA ligase (AMP-forming) (EC 6.2.1.3), encoded by k141_1015_50 or k141_1635_41 or k141_1635_71 or k141_336_99.
- ATP + CoA + Octanoate (n-C8:0) -> AMP + Octanoyl-CoA (n-C8:0CoA) + Diphosphate in the cytosol. Fatty-acid--CoA ligase (octanoate) (EC 6.2.1.3), encoded by k141_1015_50 or k141_1635_41 or k141_1635_71 or k141_336_99.

Subsystem: Fatty acid activation